A KEGG organism pathway
Organism: Salmonella enterica subsp. enterica serovar Javiana (Prokaryotes > Bacteria > Enterobacteria > Salmonella)
Projected from a reference pathway through KEGG orthologs, so not all of it need apply to this organism.

Reaction sequence 1:
(1) Malonyl-[acyl-carrier protein] => Malonyl-[acp] methyl ester. S-Adenosyl-L-methionine + Malonyl-[acyl-carrier protein] <=> S-Adenosyl-L-homocysteine + Malonyl-[acp] methyl ester (R09543, EC 2.1.1.197). Catalysed by malonyl-CoA O-methyltransferase: CFSAN001992_07445.
(2) Malonyl-[acp] methyl ester => 3-Ketoglutaryl-[acp] methyl ester. Malonyl-[acp] methyl ester + Malonyl-[acyl-carrier protein] <=> 3-Ketoglutaryl-[acp] methyl ester + CO2 + Acyl-carrier protein (R10115, EC 2.3.1.179, 2.3.1.41). Catalysed by 3-oxoacyl-[acyl-carrier-protein] synthase I: CFSAN001992_21700; 3-oxoacyl-[acyl-carrier-protein] synthase II: CFSAN001992_05655.
(3) 3-Ketoglutaryl-[acp] methyl ester => 3-Hydroxyglutaryl-[acp] methyl ester. 3-Ketoglutaryl-[acp] methyl ester + NADPH + H+ <=> 3-Hydroxyglutaryl-[acp] methyl ester + NADP+ (R10116, EC 1.1.1.100). Catalysed by 3-oxoacyl-[acyl-carrier protein] reductase: fabG (CFSAN001992_05665).
(4) 3-Hydroxyglutaryl-[acp] methyl ester => Enoylglutaryl-[acp] methyl ester. 3-Hydroxyglutaryl-[acp] methyl ester <=> Enoylglutaryl-[acp] methyl ester + H2O (R10117, EC 4.2.1.59). Catalysed by 3-hydroxyacyl-[acyl-carrier-protein] dehydratase: fabZ (CFSAN001992_09840).
(5) Enoylglutaryl-[acp] methyl ester => Glutaryl-[acp] methyl ester. Enoylglutaryl-[acp] methyl ester + NADPH + H+ <=> Glutaryl-[acp] methyl ester + NADP+ (R10118, EC 1.3.1.10). Catalysed by enoyl-[acyl-carrier protein] reductase I: CFSAN001992_02995.
(6) Glutaryl-[acp] methyl ester => 3-Ketopimeloyl-[acp] methyl ester. Glutaryl-[acp] methyl ester + Malonyl-[acyl-carrier protein] <=> 3-Ketopimeloyl-[acp] methyl ester + CO2 + Acyl-carrier protein (R10119, EC 2.3.1.179, 2.3.1.41). Catalysed by 3-oxoacyl-[acyl-carrier-protein] synthase I: CFSAN001992_21700; 3-oxoacyl-[acyl-carrier-protein] synthase II: CFSAN001992_05655.
(7) 3-Ketopimeloyl-[acp] methyl ester => 3-Hydroxypimeloyl-[acp] methyl ester. 3-Ketopimeloyl-[acp] methyl ester + NADPH + H+ <=> 3-Hydroxypimeloyl-[acp] methyl ester + NADP+ (R10120, EC 1.1.1.100). Catalysed by 3-oxoacyl-[acyl-carrier protein] reductase: fabG.
(8) 3-Hydroxypimeloyl-[acp] methyl ester => Enoylpimeloyl-[acp] methyl ester. 3-Hydroxypimeloyl-[acp] methyl ester <=> Enoylpimeloyl-[acp] methyl ester + H2O (R10121, EC 4.2.1.59). Catalysed by 3-hydroxyacyl-[acyl-carrier-protein] dehydratase: fabZ.
(9) Enoylpimeloyl-[acp] methyl ester => Pimeloyl-[acyl-carrier protein] methyl ester. Enoylpimeloyl-[acp] methyl ester + NADPH + H+ <=> Pimeloyl-[acyl-carrier protein] methyl ester + NADP+ (R10122, EC 1.3.1.10). Catalysed by enoyl-[acyl-carrier protein] reductase I: CFSAN001992_02995.
(10) Pimeloyl-[acyl-carrier protein] methyl ester => Pimeloyl-[acyl-carrier protein]. Pimeloyl-[acyl-carrier protein] methyl ester + H2O <=> Pimeloyl-[acyl-carrier protein] + Methanol (R09725, EC 3.1.1.85). Catalysed by pimeloyl-[acyl-carrier protein] methyl ester esterase: CFSAN001992_16035.

Reaction sequence 2:
(1) Pimeloyl-[acyl-carrier protein] => 8-Amino-7-oxononanoate. Pimeloyl-[acyl-carrier protein] + L-Alanine <=> 8-Amino-7-oxononanoate + Acyl-carrier protein + CO2 (R10124, EC 2.3.1.47). Catalysed by 8-amino-7-oxononanoate synthase: CFSAN001992_07450.
(2) New starting compound: Pimeloyl-CoA => 8-Amino-7-oxononanoate. Pimeloyl-CoA + L-Alanine <=> 8-Amino-7-oxononanoate + CoA + CO2 (R03210, EC 2.3.1.47). Catalysed by 8-amino-7-oxononanoate synthase: CFSAN001992_07450.
(3) 8-Amino-7-oxononanoate => 7,8-Diaminononanoate. S-Adenosyl-L-methionine + 8-Amino-7-oxononanoate <=> S-Adenosyl-4-methylthio-2-oxobutanoate + 7,8-Diaminononanoate (R03231, EC 2.6.1.62). Catalysed by adenosylmethionine---8-amino-7-oxononanoate aminotransferase: CFSAN001992_07460.
(4) 7,8-Diaminononanoate => Dethiobiotin. ATP + 7,8-Diaminononanoate + CO2 <=> ADP + Orthophosphate + Dethiobiotin (R03182, EC 6.3.3.3). Catalysed by dethiobiotin synthetase: CFSAN001992_04135, bioD (CFSAN001992_07440).
(5) Dethiobiotin => Biotin. Dethiobiotin + Sulfur donor + 2 S-Adenosyl-L-methionine + 2 e- + 2 H+ <=> Biotin + 2 L-Methionine + 2 5'-Deoxyadenosine (R01078, EC 2.8.1.6). Catalysed by biotin synthase: CFSAN001992_07455.

Further reactions:
8-Amino-7-(carboxyamino)nonanoate => Dethiobiotin. 8-Amino-7-(carboxyamino)nonanoate + ATP <=> Dethiobiotin + ADP + Orthophosphate (R12934, EC 6.3.3.3). Catalysed by dethiobiotin synthetase: CFSAN001992_04135, bioD.
Biotin => Biotinyl-5'-AMP. ATP + Biotin <=> Diphosphate + Biotinyl-5'-AMP (R01074, EC 6.3.4.15). Catalysed by BirA family transcriptional regulator, biotin operon repressor / biotin---[acetyl-CoA-carboxylase] ligase: CFSAN001992_13030.
Biotinyl-5'-AMP => Holo-[carboxylase]. Biotinyl-5'-AMP + Apo-[carboxylase] <=> AMP + Holo-[carboxylase] (R05145, EC 6.3.4.15). Catalysed by BirA family transcriptional regulator, biotin operon repressor / biotin---[acetyl-CoA-carboxylase] ligase: CFSAN001992_13030.
Biotin sulfoxide => Biotin. Biotin sulfoxide + NADPH + H+ <=> Biotin + NADP+ + H2O (R10127, EC 1.-.-.-). Catalysed by biotin/methionine sulfoxide reductase: bisC (CFSAN001992_15435).

Compounds on the reference map, across all species:
L-Lysine; Urea; Biotin; 7,8-Diaminononanoate; Pimeloyl-CoA; 8-Amino-7-oxononanoate; Malonyl-[acyl-carrier protein]; Biotinyl-CoA; Dethiobiotin; Pimelate; Biocytin; Biotinyl-5'-AMP; Holo-[carboxylase]; Malonyl-[acp] methyl ester; Pimeloyl-[acyl-carrier protein]; Pimeloyl-[acyl-carrier protein] methyl ester; 3-Ketoglutaryl-[acp] methyl ester; 3-Hydroxyglutaryl-[acp] methyl ester; Enoylglutaryl-[acp] methyl ester; Glutaryl-[acp] methyl ester; 3-Ketopimeloyl-[acp] methyl ester; 3-Hydroxypimeloyl-[acp] methyl ester; Enoylpimeloyl-[acp] methyl ester; Bisnorbiotin; Tetranorbiotin; Biotin sulfoxide; Biotin sulfone; Long-chain acyl-[acyl-carrier protein]; 8-Amino-7-(carboxyamino)nonanoate

This pathway is Biotin metabolism - Salmonella enterica subsp. enterica serovar Javiana.
KEGG pathway senj00780
Class: Metabolism > Metabolism of cofactors and vitamins

Biotin (vitamin H or vitamin B7) is the essential cofactor of biotin-dependent carboxylases, such as pyruvate carboxylase and acetyl-CoA carboxylase. Mammals cannot synthesize biotin, while in bacteria, fungi, and plants it is synthesized from pimelate thioester through different pathways. In E. coli and many organisms, pimelate thioester is derived from malonyl-ACP. The pathway starts with the methylation to malonyl-ACP methyl ester, followed by the fatty acid chain elongation cycle to form pimeloyl-ACP methyl ester, which is then demethylated to form pimeloyl-ACP. Pimeloyl-ACP is converted to biotin through the final four steps in the biotin bicyclic ring assembly, which are conserved among biotin-producing organisms. In B. subtilis, biotin is derived from pimeloyl-ACP formed by oxidative cleavage of long-chain acyl-ACPs. Some bacteria synthesize biotin from pimeloyl-CoA derived from pimelate. Biotin is covalently attached to biotin-dependent carboxylase by biotin protein ligase, also known as holocarboxylase synthase in mammals, to form an active holocarboxylase. After degradation of the biotinylated carboxylase into biocytin, it is further degraded by biotinidase to release free biotin, which is recycled in holocarboxylase synthesis. Biotin is catabolized by beta-oxidation of the valeric acid side chain or oxidation of sulfur in the heterocyclic ring.

Modules complete in this genome:
Biotin biosynthesis, pimeloyl-ACP/CoA => biotin (M00123)
Pimeloyl-ACP biosynthesis, BioC-BioH pathway, malonyl-ACP => pimeloyl-ACP (M00572)

Related pathways:
Fatty acid biosynthesis; Lysine degradation
